One subsystem of Path2Models BMID000000142022, a genome-scale metabolic model of Methylacidiphilum infernorum (isolate V4): 10 reactions and 17 genes.
The model assigns no subsystems; reactions are grouped by the KEGG pathway of their KEGG reaction, so a group may be only a fragment of its pathway. Arrows are two-way because the pipeline did not curate directions.

reaction | equation | compartment | EC | gene rule | PMID
D-fructose-1,6-bisphosphate D-glyceraldehyde-3-phosphate-lyase (glycerone-phosphate-forming) | D-fructofuranose 1,6-bisphosphate(4-) <=> D-glyceraldehyde 3-phosphate + glycerone phosphate | intracellular | 4.1.2.13 | Minf_0287 or Minf_2129 or MetaCyc_GJEI_2172_MONOMER | -
D-glyceraldehyde-3-phosphate aldose-ketose-isomerase | glycerone phosphate <=> D-glyceraldehyde 3-phosphate | intracellular | 5.3.1.1 | Minf_1031 or MetaCyc_GJEI_1054_MONOMER | -
D-Fructose 1-phosphate D-glyceraldehyde-3-phosphate-lyase | D-glyceraldehyde + glycerone phosphate <=> D-fructofuranose 1-phosphate(2-) | intracellular | 4.1.2.13 | Minf_0287 or Minf_2129 or MetaCyc_GJEI_2172_MONOMER | -
ATP:D-fructose-6-phosphate 1-phosphotransferase | H(+) + D-fructofuranose 1,6-bisphosphate(4-) + ADP <=> ATP + beta-D-fructofuranose 6-phosphate(2-) | intracellular | 2.7.1.11 | Minf_2122 or Minf_1359 or Minf_1684 or MetaCyc_GJEI_2165_MONOMER | -
D-Fructose-1,6-bisphosphate 1-phosphohydrolase | H2O + D-fructofuranose 1,6-bisphosphate(4-) <=> beta-D-fructofuranose 6-phosphate(2-) + phosphate | intracellular | 3.1.3.11 | Minf_1359 or Minf_1684 or Minf_2122 or MetaCyc_GJEI_1386_MONOMER or MetaCyc_GJEI_1720_MONOMER | -
D-mannose-6-phosphate aldose-ketose-isomerase | beta-D-fructofuranose 6-phosphate(2-) <=> D-mannopyranose 6-phosphate(2-) | intracellular | 5.3.1.8 | Minf_1818 or MetaCyc_GJEI_1855_MONOMER | -
D-mannose 6-phosphate 1,6-phosphomutase | alpha-D-mannose 1-phosphate(2-) <=> D-mannopyranose 6-phosphate(2-) | intracellular | 5.4.2.8 | MetaCyc_GJEI_1933_MONOMER or MetaCyc_GJEI_2170_MONOMER | -
diphosphate:D-fructose-6-phosphate 1-phosphotransferase | H(+) + D-fructofuranose 1,6-bisphosphate(4-) + phosphate <=> diphosphate(3-) + beta-D-fructofuranose 6-phosphate(2-) | intracellular | 2.7.1.90 | Minf_1359 or Minf_1684 or Minf_2122 or MetaCyc_GJEI_2165_MONOMER | -
GTP:alpha-D-mannose-1-phosphate guanylyltransferase | H(+) + GTP + alpha-D-mannose 1-phosphate(2-) <=> diphosphate(3-) + GDP-alpha-D-mannose | intracellular | 2.7.7.13 | Minf_1807 or MetaCyc_GJEI_1844_MONOMER | -
GDP:D-mannose-1-phosphate guanylyltransferase | H(+) + GDP-alpha-D-mannose + phosphate <=> H(+) + GDP(2-) + alpha-D-mannose 1-phosphate(2-) | intracellular | 2.7.7.22 | Minf_1807 or MetaCyc_GJEI_1844_MONOMER | -

Subsystem: Fructose and mannose metabolism